Lactobacillus plantarum strain BLS41 (Tjmoutinho/Lactobacillus): Transport
Organism: Lactiplantibacillus plantarum
109 reactions and 131 genes.
The model file names no subsystems; reactions are grouped by the subsystem or pathway that their identifiers have in BiGG, VMH, KEGG or MetaCyc, so a group may be only a fragment of its pathway.

reaction | equation | compartment | EC | gene rule | PMID
rxn10118_c: hydrogenase (ubiquinone-8: 2 protons) | 2 H+ [cytosol] + H2 [cytosol] + Ubiquinone-8 [cytosol] -> 2 H+ [extracellular] + Ubiquinol-8 [cytosol] | several | 1.18.99.1 | 1590_._468_._peg_._2885 | -
rxn05614_c: L-methionine R-oxide transport via ABC system | H2O [cytosol] + ATP [cytosol] + L-methionine R-oxide [extracellular] -> ADP [cytosol] + Phosphate [cytosol] + H+ [cytosol] + L-methionine R-oxide [cytosol] | several | - | (1590_._468_._peg_._2256 or 1590_._468_._peg_._350 or 1590_._468_._peg_._915) and (1590_._468_._peg_._2258 or 1590_._468_._peg_._349 or 1590_._468_._peg_._916) | -
rxn10344_c: Lead (Pb+2) ABC transporter | H2O [cytosol] + ATP [cytosol] + Pb [cytosol] -> ADP [cytosol] + Phosphate [cytosol] + H+ [cytosol] + Pb [extracellular] | several | - | 1590_._468_._peg_._1487 or 1590_._468_._peg_._1673 or 1590_._468_._peg_._1702 | -
rxn05582_c: glycine transport in/out via proton symport | Glycine [extracellular] + H+ [extracellular] <-> Glycine [cytosol] + H+ [cytosol] | several | 2.A.3.1.- | 1590_._468_._peg_._1682 or 1590_._468_._peg_._407 or 1590_._468_._peg_._821 | -
rxn05542_c: oligopeptide-transporting ATPase | H2O [cytosol] + ATP [cytosol] + L-alanylglycine [extracellular] -> ADP [cytosol] + Phosphate [cytosol] + H+ [cytosol] + L-alanylglycine [cytosol] | several | 3.6.3.23, 3.A.1.5.- | (1590_._468_._peg_._1620 or 1590_._468_._peg_._3028) or (1590_._468_._peg_._1622 or 1590_._468_._peg_._3026) or (1590_._468_._peg_._1621 or 1590_._468_._peg_._3027) or (1590_._468_._peg_._1624 or 1590_._468_._peg_._1950 or 1590_._468_._peg_._1971 or 1590_._468_._peg_._2033 or 1590_._468_._peg_._2124 or 1590_._468_._peg_._2125 or 1590_._468_._peg_._2419 or 1590_._468_._peg_._2586 or 1590_._468_._peg_._3024) | -
rxn05545_c: Dipeptide transport via ABC system (ala-thr) | H2O [cytosol] + ATP [cytosol] + ala-L-Thr-L [extracellular] -> ADP [cytosol] + Phosphate [cytosol] + H+ [cytosol] + ala-L-Thr-L [cytosol] | several | 3.A.1.5.- | (1590_._468_._peg_._1620 or 1590_._468_._peg_._3028) or (1590_._468_._peg_._1622 or 1590_._468_._peg_._3026) or (1590_._468_._peg_._1621 or 1590_._468_._peg_._3027) or (1590_._468_._peg_._1624 or 1590_._468_._peg_._1950 or 1590_._468_._peg_._1971 or 1590_._468_._peg_._2033 or 1590_._468_._peg_._2124 or 1590_._468_._peg_._2125 or 1590_._468_._peg_._2419 or 1590_._468_._peg_._2586 or 1590_._468_._peg_._3024) | -
rxn05541_c: Dipeptide transport via ABC system (ala-glu) | H2O [cytosol] + ATP [cytosol] + ala-L-glu-L [extracellular] -> ADP [cytosol] + Phosphate [cytosol] + H+ [cytosol] + ala-L-glu-L [cytosol] | several | 3.A.1.5.- | (1590_._468_._peg_._1620 or 1590_._468_._peg_._3028) or (1590_._468_._peg_._1622 or 1590_._468_._peg_._3026) or (1590_._468_._peg_._1621 or 1590_._468_._peg_._3027) or (1590_._468_._peg_._1624 or 1590_._468_._peg_._1950 or 1590_._468_._peg_._1971 or 1590_._468_._peg_._2033 or 1590_._468_._peg_._2124 or 1590_._468_._peg_._2125 or 1590_._468_._peg_._2419 or 1590_._468_._peg_._2586 or 1590_._468_._peg_._3024) | -
rxn05647_c: salicin transport via PEP:Pyr PTS | Phosphoenolpyruvate [cytosol] + Salicin [extracellular] <-> Pyruvate [cytosol] + Salicin-6P [cytosol] | several | - | (1590_._468_._peg_._1812 or 1590_._468_._peg_._1816 or 1590_._468_._peg_._2676 or 1590_._468_._peg_._2694) and (1590_._468_._peg_._1812 or 1590_._468_._peg_._1816 or 1590_._468_._peg_._2676 or 1590_._468_._peg_._2694) and (1590_._468_._peg_._1812 or 1590_._468_._peg_._1816 or 1590_._468_._peg_._2676 or 1590_._468_._peg_._2694 or 1590_._468_._peg_._44) and 1590_._468_._peg_._3034 | -
rxn05569_c: D-glucosamine transport via PEP:Pyr PTS | Phosphoenolpyruvate [cytosol] + GLUM [extracellular] <-> Pyruvate [cytosol] + D-Glucosamine phosphate [cytosol] | several | - | 1590_._468_._peg_._3034 | -
rxn05560_c: D-fructose transport via PEP:Pyr PTS | Phosphoenolpyruvate [cytosol] + D-Fructose [extracellular] <-> Pyruvate [cytosol] + D-fructose-1-phosphate [cytosol] | several | - | 1590_._468_._peg_._3034 and 1590_._468_._peg_._698 and 1590_._468_._peg_._698 and 1590_._468_._peg_._698 | -
rxn05617_c: mannitol transport via PEP:Pyr PTS | Phosphoenolpyruvate [cytosol] + D-Mannitol [extracellular] <-> Pyruvate [cytosol] + D-mannitol-1-phosphate [cytosol] | several | - | 1590_._468_._peg_._2152 and 1590_._468_._peg_._2152 and 1590_._468_._peg_._2154 and 1590_._468_._peg_._3034 | -
rxn05607_c: maltose transport via PEP:Pyr PTS | Phosphoenolpyruvate [cytosol] + Maltose [extracellular] <-> Pyruvate [cytosol] + maltose-6-phosphate [cytosol] | several | - | 1590_._468_._peg_._3034 | -
rxn05655_c: sucrose transport via PEP:Pyr PTS | Phosphoenolpyruvate [cytosol] + Sucrose [extracellular] <-> Pyruvate [cytosol] + 6-Phosphosucrose [cytosol] | several | - | (1590_._468_._peg_._1574 or 1590_._468_._peg_._2113) and (1590_._468_._peg_._1574 or 1590_._468_._peg_._2113) and 1590_._468_._peg_._3034 | -
rxn05567_c: Galactitol transport via PEP:Pyr PTS | Phosphoenolpyruvate [cytosol] + Dulcose [extracellular] <-> Pyruvate [cytosol] + Galactitol 1-phosphate [cytosol] | several | - | (1590_._468_._peg_._1834 or 1590_._468_._peg_._1875) and 1590_._468_._peg_._1835 and 1590_._468_._peg_._3034 | -
rxn05485_c: N-Acetyl-D-glucosamine transport via PEP:Pyr PTS | Phosphoenolpyruvate [cytosol] + N-Acetyl-D-glucosamine [extracellular] <-> Pyruvate [cytosol] + N-Acetyl-D-glucosamine 6-phosphate [cytosol] | several | - | (1590_._468_._peg_._1063 or 1590_._468_._peg_._1414) and (1590_._468_._peg_._1063 or 1590_._468_._peg_._1414) and 1590_._468_._peg_._3034 | -
rxn05501_c: arbutin transport via PEP:Pyr PTS | Phosphoenolpyruvate [cytosol] + Ursin [extracellular] <-> Pyruvate [cytosol] + Arbutin-6P [cytosol] | several | - | (1590_._468_._peg_._1812 or 1590_._468_._peg_._1816 or 1590_._468_._peg_._2676 or 1590_._468_._peg_._2694) and (1590_._468_._peg_._1812 or 1590_._468_._peg_._1816 or 1590_._468_._peg_._2676 or 1590_._468_._peg_._2694) and (1590_._468_._peg_._1812 or 1590_._468_._peg_._1816 or 1590_._468_._peg_._2676 or 1590_._468_._peg_._2694 or 1590_._468_._peg_._44) and 1590_._468_._peg_._3034 | -
rxn10184_c: D-sorbitol transport via PEP:Pyr PTS | Phosphoenolpyruvate [cytosol] + Sorbitol [extracellular] <-> Pyruvate [cytosol] + Sorbitol 6-phosphate [cytosol] | several | - | (1590_._468_._peg_._1892 or 1590_._468_._peg_._1923) and 1590_._468_._peg_._1921 and 1590_._468_._peg_._3034 | -
rxn05610_c: D-mannose transport via PEP:Pyr PTS | Phosphoenolpyruvate [cytosol] + D-Mannose [extracellular] <-> Pyruvate [cytosol] + D-mannose-6-phosphate [cytosol] | several | - | 1590_._468_._peg_._2461 or ((1590_._468_._peg_._2459 or 1590_._468_._peg_._2464 or 1590_._468_._peg_._2465) and (1590_._468_._peg_._2459 or 1590_._468_._peg_._2464 or 1590_._468_._peg_._2465) and 1590_._468_._peg_._2460 and 1590_._468_._peg_._3034) | -
rxn05226_c: D-glucose transport via PEP:Pyr PTS | D-Glucose [extracellular] + Phosphoenolpyruvate [cytosol] <-> Pyruvate [cytosol] + D-glucose-6-phosphate [cytosol] | several | - | 1590_._468_._peg_._3034 | -
rxn02005_c: trehalose transport via PEP:Pyr PTS | Phosphoenolpyruvate [cytosol] + TRHL [extracellular] <-> Pyruvate [cytosol] + Trehalose 6-phosphate [cytosol] | several | - | (1590_._468_._peg_._1592 or 1590_._468_._peg_._2181 or 1590_._468_._peg_._2182) and (1590_._468_._peg_._1592 or 1590_._468_._peg_._2181 or 1590_._468_._peg_._2182) and 1590_._468_._peg_._3034 | -
rxn05518_c: cellobiose transport via PEP:Pyr PTS | Phosphoenolpyruvate [cytosol] + CELB [extracellular] <-> Pyruvate [cytosol] + cellobiose 6-phoshate [cytosol] | several | - | ((1590_._468_._peg_._1259 or 1590_._468_._peg_._43) and (1590_._468_._peg_._1449 or 1590_._468_._peg_._1807 or 1590_._468_._peg_._2165 or 1590_._468_._peg_._2203 or 1590_._468_._peg_._2349 or 1590_._468_._peg_._2352 or 1590_._468_._peg_._2908 or 1590_._468_._peg_._45)) or (1590_._468_._peg_._1260 or 1590_._468_._peg_._1448 or 1590_._468_._peg_._44) | -
rxn05516_c: Cadmium-translocating P-type ATPase | H2O [cytosol] + ATP [cytosol] + Cd2+ [cytosol] -> ADP [cytosol] + Phosphate [cytosol] + H+ [cytosol] + Cd2+ [extracellular] | several | 3.6.3.3, 3.6.3.46, 3.A.3.-.- | 1590_._468_._peg_._1487 or 1590_._468_._peg_._1673 or 1590_._468_._peg_._1702 | -
rxn05158_c: ATP phosphohydrolase (glycerol-3-phosphate-importing) | H2O [cytosol] + ATP [cytosol] + Glycerol-3-phosphate [extracellular] -> ADP [cytosol] + Phosphate [cytosol] + H+ [cytosol] + Glycerol-3-phosphate [cytosol] | several | 3.6.3.20, 7.6.2.j | 1590_._468_._peg_._3074 or 1590_._468_._peg_._3073 | -
rxn05319_c: H2Ot5 | H2O [cytosol] -> H2O [extracellular] | several | - | - | -
rxn05298_c: Na+/glutamate symport | L-Glutamate [extracellular] + Na+ [extracellular] <-> L-Glutamate [cytosol] + Na+ [cytosol] | several | - | 1590_._468_._peg_._1291 | -
rxn05500_c: L-arabinose transport via proton symport | H+ [extracellular] + L-Arabinose [extracellular] <-> H+ [cytosol] + L-Arabinose [cytosol] | several | - | 1590_._468_._peg_._1844 | -
rxn05539_c: oligopeptide-transporting ATPase | H2O [cytosol] + ATP [cytosol] + Cys-Gly [extracellular] -> ADP [cytosol] + Phosphate [cytosol] + H+ [cytosol] + Cys-Gly [cytosol] | several | 3.6.3.23, 3.A.1.5.- | (1590_._468_._peg_._1620 or 1590_._468_._peg_._3028) or (1590_._468_._peg_._1622 or 1590_._468_._peg_._3026) or (1590_._468_._peg_._1621 or 1590_._468_._peg_._3027) or (1590_._468_._peg_._1624 or 1590_._468_._peg_._1950 or 1590_._468_._peg_._1971 or 1590_._468_._peg_._2033 or 1590_._468_._peg_._2124 or 1590_._468_._peg_._2125 or 1590_._468_._peg_._2419 or 1590_._468_._peg_._2586 or 1590_._468_._peg_._3024) | -
rxn05571_c: D-gluconate transport via proton symport, reversible | H+ [extracellular] + GLCN [extracellular] <-> H+ [cytosol] + GLCN [cytosol] | several | - | 1590_._468_._peg_._3013 | -
rxn05466_c: Ammonia transport via diffusion | NH3 [extracellular] <-> NH3 [cytosol] | several | - | 1590_._468_._peg_._2269 | -
rxn05555_c: iron (II) transport via ABC system | H2O [cytosol] + ATP [cytosol] + Fe2+ [extracellular] -> ADP [cytosol] + Phosphate [cytosol] + H+ [cytosol] + Fe2+ [cytosol] | several | - | 1590_._468_._peg_._98 | -
rxn05535_c: oligopeptide-transporting ATPase | H2O [cytosol] + ATP [cytosol] + Gly-Met [extracellular] -> ADP [cytosol] + Phosphate [cytosol] + H+ [cytosol] + Gly-Met [cytosol] | several | 3.6.3.23, 3.A.1.5.- | (1590_._468_._peg_._1620 or 1590_._468_._peg_._3028) or (1590_._468_._peg_._1622 or 1590_._468_._peg_._3026) or (1590_._468_._peg_._1621 or 1590_._468_._peg_._3027) or (1590_._468_._peg_._1624 or 1590_._468_._peg_._1950 or 1590_._468_._peg_._1971 or 1590_._468_._peg_._2033 or 1590_._468_._peg_._2124 or 1590_._468_._peg_._2125 or 1590_._468_._peg_._2419 or 1590_._468_._peg_._2586 or 1590_._468_._peg_._3024) | -
rxn05145_c: phosphate-transporting ATPase | H2O [cytosol] + ATP [cytosol] + Phosphate [extracellular] <-> ADP [cytosol] + 2 Phosphate [cytosol] + H+ [cytosol] | several | 3.6.3.27, 3.A.1.7.-, 7.3.2.1 | (1590_._468_._peg_._2536 or 1590_._468_._peg_._2546) and (1590_._468_._peg_._2549 or 1590_._468_._peg_._2550) and 1590_._468_._peg_._2547 and 1590_._468_._peg_._2548 | -
rxn05219_c: nonpolar-amino-acid-transporting ATPase | H2O [cytosol] + ATP [cytosol] + L-Methionine [extracellular] -> ADP [cytosol] + Phosphate [cytosol] + L-Methionine [cytosol] + H+ [cytosol] | several | 3.6.3.22 | (1590_._468_._peg_._2256 or 1590_._468_._peg_._350 or 1590_._468_._peg_._915) and (1590_._468_._peg_._2258 or 1590_._468_._peg_._349 or 1590_._468_._peg_._916) | -
rxn10113_c: cytochrome oxidase bo3 (ubiquinol-8: 2.5 protons) | 0.5 O2 [cytosol] + 2.5 H+ [cytosol] + Ubiquinol-8 [cytosol] -> H2O [cytosol] + 2.5 H+ [extracellular] + Ubiquinone-8 [cytosol] | several | - | 1590_._468_._peg_._2885 and 1590_._468_._peg_._2886 | -
rxn05184_c: Choline ABC transport | H2O [cytosol] + ATP [cytosol] + Choline sulfate [extracellular] -> ADP [cytosol] + Phosphate [cytosol] + H+ [cytosol] + Choline sulfate [cytosol] | several | - | 1590_._468_._peg_._228 | -
rxn05150_c: zinc transport via ABC system | H2O [cytosol] + ATP [cytosol] + Zn2+ [extracellular] -> ADP [cytosol] + Phosphate [cytosol] + Zn2+ [cytosol] + H+ [cytosol] | several | 3.A.1.15.-, 7.2.2.s | 1590_._468_._peg_._2375 | -
rxn05159_c: choline transport via ABC system | H2O [cytosol] + ATP [cytosol] + Choline [extracellular] -> ADP [cytosol] + Phosphate [cytosol] + H+ [cytosol] + Choline [cytosol] | several | - | 1590_._468_._peg_._228 | -
rxn05533_c: oligopeptide-transporting ATPase | H2O [cytosol] + ATP [cytosol] + ala-L-asp-L [extracellular] -> ADP [cytosol] + Phosphate [cytosol] + H+ [cytosol] + ala-L-asp-L [cytosol] | several | 3.6.3.23, 3.A.1.5.- | (1590_._468_._peg_._1620 or 1590_._468_._peg_._3028) or (1590_._468_._peg_._1622 or 1590_._468_._peg_._3026) or (1590_._468_._peg_._1621 or 1590_._468_._peg_._3027) or (1590_._468_._peg_._1624 or 1590_._468_._peg_._1950 or 1590_._468_._peg_._1971 or 1590_._468_._peg_._2033 or 1590_._468_._peg_._2124 or 1590_._468_._peg_._2125 or 1590_._468_._peg_._2419 or 1590_._468_._peg_._2586 or 1590_._468_._peg_._3024) | -
rxn12850_c: Gly-Phe ABC transporters | H2O [cytosol] + ATP [cytosol] + Gly-Phe [extracellular] -> ADP [cytosol] + Phosphate [cytosol] + H+ [cytosol] + Gly-Phe [cytosol] | several | 3.A.1.5.- | (1590_._468_._peg_._1620 or 1590_._468_._peg_._3028) or (1590_._468_._peg_._1622 or 1590_._468_._peg_._3026) or (1590_._468_._peg_._1621 or 1590_._468_._peg_._3027) or (1590_._468_._peg_._1624 or 1590_._468_._peg_._1950 or 1590_._468_._peg_._1971 or 1590_._468_._peg_._2033 or 1590_._468_._peg_._2124 or 1590_._468_._peg_._2125 or 1590_._468_._peg_._2419 or 1590_._468_._peg_._2586 or 1590_._468_._peg_._3024) | -
rxn05649_c: D-serine transport via proton symport | H+ [extracellular] + D-Serine [extracellular] <-> H+ [cytosol] + D-Serine [cytosol] | several | 2.A.3.1.- | 1590_._468_._peg_._1682 or 1590_._468_._peg_._407 or 1590_._468_._peg_._821 | -
rxn05307_c: SERt2 | L-Serine [extracellular] + H+ [extracellular] <-> L-Serine [cytosol] + H+ [cytosol] | several | 2.A.42.-.- | (1590_._468_._peg_._1682 or 1590_._468_._peg_._407 or 1590_._468_._peg_._821) or 1590_._468_._peg_._2392 | -
rxn05671_c: D-xylose transport in via proton symport | H+ [extracellular] + Xylose [extracellular] <-> H+ [cytosol] + Xylose [cytosol] | several | - | 1590_._468_._peg_._1844 or (1590_._468_._peg_._2247 or 1590_._468_._peg_._2761) | -
rxn05183_c: D-methionine transport via ABC system | H2O [cytosol] + ATP [cytosol] + D-Methionine [extracellular] -> ADP [cytosol] + Phosphate [cytosol] + H+ [cytosol] + D-Methionine [cytosol] | several | 7.4.2.j | (1590_._468_._peg_._2256 or 1590_._468_._peg_._350 or 1590_._468_._peg_._915) and (1590_._468_._peg_._2258 or 1590_._468_._peg_._349 or 1590_._468_._peg_._916) | -
rxn05193_c: Butyro-betaine ABC transport | H2O [cytosol] + ATP [cytosol] + Butyro-betaine [extracellular] -> ADP [cytosol] + Phosphate [cytosol] + H+ [cytosol] + Butyro-betaine [cytosol] | several | - | (1590_._468_._peg_._2285 or 1590_._468_._peg_._3265) and (1590_._468_._peg_._2285 or 1590_._468_._peg_._3266) and (1590_._468_._peg_._2286 or 1590_._468_._peg_._3264) | -
rxn12848_c: Gly-Cys ABC transporters | H2O [cytosol] + ATP [cytosol] + Gly-Cys [extracellular] -> ADP [cytosol] + Phosphate [cytosol] + H+ [cytosol] + Gly-Cys [cytosol] | several | 3.A.1.5.- | (1590_._468_._peg_._1620 or 1590_._468_._peg_._3028) or (1590_._468_._peg_._1622 or 1590_._468_._peg_._3026) or (1590_._468_._peg_._1621 or 1590_._468_._peg_._3027) or (1590_._468_._peg_._1624 or 1590_._468_._peg_._1950 or 1590_._468_._peg_._1971 or 1590_._468_._peg_._2033 or 1590_._468_._peg_._2124 or 1590_._468_._peg_._2125 or 1590_._468_._peg_._2419 or 1590_._468_._peg_._2586 or 1590_._468_._peg_._3024) | -
rxn05202_c: Xanthine ion-coupled transport | H+ [extracellular] + XAN [extracellular] <-> H+ [cytosol] + XAN [cytosol] | several | 2.A.40.-.- | 1590_._468_._peg_._1194 | -
rxn05547_c: oligopeptide-transporting ATPase | H2O [cytosol] + ATP [cytosol] + Gly-Gln [extracellular] -> ADP [cytosol] + Phosphate [cytosol] + H+ [cytosol] + Gly-Gln [cytosol] | several | 3.6.3.23, 3.A.1.5.- | (1590_._468_._peg_._1620 or 1590_._468_._peg_._3028) or (1590_._468_._peg_._1622 or 1590_._468_._peg_._3026) or (1590_._468_._peg_._1621 or 1590_._468_._peg_._3027) or (1590_._468_._peg_._1624 or 1590_._468_._peg_._1950 or 1590_._468_._peg_._1971 or 1590_._468_._peg_._2033 or 1590_._468_._peg_._2124 or 1590_._468_._peg_._2125 or 1590_._468_._peg_._2419 or 1590_._468_._peg_._2586 or 1590_._468_._peg_._3024) | -
rxn05682_c: allantoin transport in via proton symport | H+ [extracellular] + Allantoin [extracellular] <-> H+ [cytosol] + Allantoin [cytosol] | several | - | 1590_._468_._peg_._1711 | -
rxn05645_c: riboflavin transport in via proton symport | H+ [extracellular] + Riboflavin [extracellular] <-> H+ [cytosol] + Riboflavin [cytosol] | several | - | 1590_._468_._peg_._470 | -
rxn05494_c: D-alanine transport via proton symport | H+ [extracellular] + D-Alanine [extracellular] <-> H+ [cytosol] + D-Alanine [cytosol] | several | 2.A.3.1.- | (1590_._468_._peg_._1682 or 1590_._468_._peg_._407 or 1590_._468_._peg_._821) or (1590_._468_._peg_._1682 or 1590_._468_._peg_._407 or 1590_._468_._peg_._821) | -
rxn05566_c: D-galactose transport in via proton symport | H+ [extracellular] + Galactose [extracellular] <-> H+ [cytosol] + Galactose [cytosol] | several | - | 1590_._468_._peg_._1844 | -
rxn05527_c: cytosine transport in via proton symport | H+ [extracellular] + Cytosine [extracellular] <-> H+ [cytosol] + Cytosine [cytosol] | several | - | 1590_._468_._peg_._1711 | -
rxn05207_c: Na+/malate symporter | L-Malate [extracellular] + Na+ [extracellular] <-> L-Malate [cytosol] + Na+ [cytosol] | several | - | 1590_._468_._peg_._2003 or 1590_._468_._peg_._2860 | -
rxn05605_c: Maltose permease MAL31 | H+ [extracellular] + L-Malate [extracellular] <-> H+ [cytosol] + L-Malate [cytosol] | several | 2.A.56.-.- | 1590_._468_._peg_._2003 or 1590_._468_._peg_._2860 | -
rxn09657_c: Thiamine transporter | H+ [extracellular] + Thiamin [extracellular] <-> H+ [cytosol] + Thiamin [cytosol] | several | - | 1590_._468_._peg_._1711 | -
rxn05602_c: L-lactate reversible transport via proton symport | H+ [extracellular] + L-Lactate [extracellular] <-> H+ [cytosol] + L-Lactate [cytosol] | several | - | 1590_._468_._peg_._410 | -
rxn09674_c: L-lysine reversible transport via proton symport | L-Lysine [extracellular] + H+ [extracellular] <-> L-Lysine [cytosol] + H+ [cytosol] | several | - | 1590_._468_._peg_._2785 | -
rxn05181_c: Glycine betaine transport via ABC system | H2O [cytosol] + ATP [cytosol] + BET [extracellular] -> ADP [cytosol] + Phosphate [cytosol] + H+ [cytosol] + BET [cytosol] | several | 3.A.1.12.- | ((1590_._468_._peg_._2285 or 1590_._468_._peg_._3265) and (1590_._468_._peg_._2285 or 1590_._468_._peg_._3266) and (1590_._468_._peg_._2286 or 1590_._468_._peg_._3264)) or (1590_._468_._peg_._2286 or 1590_._468_._peg_._3264) | -
rxn12851_c: Gly-Try ABC transporters | H2O [cytosol] + ATP [cytosol] + Gly-Tyr [extracellular] -> ADP [cytosol] + Phosphate [cytosol] + H+ [cytosol] + Gly-Tyr [cytosol] | several | 3.A.1.5.- | (1590_._468_._peg_._1620 or 1590_._468_._peg_._3028) or (1590_._468_._peg_._1622 or 1590_._468_._peg_._3026) or (1590_._468_._peg_._1621 or 1590_._468_._peg_._3027) or (1590_._468_._peg_._1624 or 1590_._468_._peg_._1950 or 1590_._468_._peg_._1971 or 1590_._468_._peg_._2033 or 1590_._468_._peg_._2124 or 1590_._468_._peg_._2125 or 1590_._468_._peg_._2419 or 1590_._468_._peg_._2586 or 1590_._468_._peg_._3024) | -
rxn05195_c: ATP phosphohydrolase (ferric-ion-transporting) | H2O [cytosol] + ATP [cytosol] + fe3 [extracellular] -> ADP [cytosol] + Phosphate [cytosol] + H+ [cytosol] + fe3 [cytosol] | several | 3.6.3.30, 7.2.2.e | - | -
rxn05209_c: Proton sodium antiport | H+ [cytosol] + Na+ [extracellular] <-> H+ [extracellular] + Na+ [cytosol] | several | - | (1590_._468_._peg_._1298 or 1590_._468_._peg_._2319 or 1590_._468_._peg_._3252 or 1590_._468_._peg_._3255) or (1590_._468_._peg_._1116 or 1590_._468_._peg_._1167 or 1590_._468_._peg_._2614 or 1590_._468_._peg_._2691) or (1590_._468_._peg_._1116 or 1590_._468_._peg_._1167 or 1590_._468_._peg_._2614 or 1590_._468_._peg_._2691) | -
rxn10121_c: Nitrate reductase (Menaquinol-8) | 2 H+ [cytosol] + Nitrate [cytosol] + Menaquinol 8 [cytosol] <-> H2O [cytosol] + 2 H+ [extracellular] + Nitrite [cytosol] + Menaquinone 8 [cytosol] | several | - | 1590_._468_._peg_._128 and 1590_._468_._peg_._129 and 1590_._468_._peg_._130 and 1590_._468_._peg_._131 | -
rxn05618_c: manganese transport in via proton symport | Mn2+ [extracellular] + H+ [extracellular] -> Mn2+ [cytosol] + H+ [cytosol] | several | 2.A.55.-.- | 1590_._468_._peg_._1435 or 1590_._468_._peg_._2192 or 1590_._468_._peg_._3049 or 1590_._468_._peg_._3050 or 1590_._468_._peg_._3235 | -
rxn10474_c: cobalt transport in/out via permease (no H+) | Co2+ [cytosol] <-> Co2+ [extracellular] | several | - | 1590_._468_._peg_._3278 or 1590_._468_._peg_._788 | -
rxn10120_c: Nitrate reductase (Ubiquinol-8) | 2 H+ [cytosol] + Nitrate [cytosol] + Ubiquinol-8 [cytosol] -> H2O [cytosol] + 2 H+ [extracellular] + Nitrite [cytosol] + Ubiquinone-8 [cytosol] | several | 1.7.99.4 | 1590_._468_._peg_._128 and 1590_._468_._peg_._129 and 1590_._468_._peg_._130 and 1590_._468_._peg_._131 | -
rxn05504_c: arsenobetaine transport in via ABC system | H2O [cytosol] + ATP [cytosol] + ARSENOBETAINE [extracellular] -> ADP [cytosol] + Phosphate [cytosol] + H+ [cytosol] + ARSENOBETAINE [cytosol] | several | - | (1590_._468_._peg_._2285 or 1590_._468_._peg_._3265) and (1590_._468_._peg_._2285 or 1590_._468_._peg_._3266) and (1590_._468_._peg_._2286 or 1590_._468_._peg_._3264) | -
rxn05613_c: L-methionine S-oxide transport via ABC system | H2O [cytosol] + ATP [cytosol] + L-Methionine S-oxide [extracellular] -> ADP [cytosol] + Phosphate [cytosol] + H+ [cytosol] + L-Methionine S-oxide [cytosol] | several | - | (1590_._468_._peg_._2256 or 1590_._468_._peg_._350 or 1590_._468_._peg_._915) and (1590_._468_._peg_._2258 or 1590_._468_._peg_._349 or 1590_._468_._peg_._916) | -
rxn05493_c: Transport of a-ketoglutarate, extracellular | 2-Oxoglutarate [extracellular] + H+ [extracellular] <-> 2-Oxoglutarate [cytosol] + H+ [cytosol] | several | 2.A.1.6.- | 1590_._468_._peg_._2003 or 1590_._468_._peg_._2860 | -
rxn10343_c: Mercury (Hg+2) ABC transporter | H2O [cytosol] + ATP [cytosol] + Hg2+ [cytosol] -> ADP [cytosol] + Phosphate [cytosol] + H+ [cytosol] + Hg2+ [extracellular] | several | - | 1590_._468_._peg_._1487 or 1590_._468_._peg_._1673 or 1590_._468_._peg_._1702 | -
rxn05544_c: oligopeptide-transporting ATPase | H2O [cytosol] + ATP [cytosol] + Ala-Leu [extracellular] -> ADP [cytosol] + Phosphate [cytosol] + H+ [cytosol] + Ala-Leu [cytosol] | several | 3.6.3.23, 3.A.1.5.- | (1590_._468_._peg_._1620 or 1590_._468_._peg_._3028) or (1590_._468_._peg_._1622 or 1590_._468_._peg_._3026) or (1590_._468_._peg_._1621 or 1590_._468_._peg_._3027) or (1590_._468_._peg_._1624 or 1590_._468_._peg_._1950 or 1590_._468_._peg_._1971 or 1590_._468_._peg_._2033 or 1590_._468_._peg_._2124 or 1590_._468_._peg_._2125 or 1590_._468_._peg_._2419 or 1590_._468_._peg_._2586 or 1590_._468_._peg_._3024) | -
rxn05537_c: oligopeptide-transporting ATPase | H2O [cytosol] + ATP [cytosol] + gly-asp-L [extracellular] -> ADP [cytosol] + Phosphate [cytosol] + H+ [cytosol] + gly-asp-L [cytosol] | several | 3.6.3.23 | (1590_._468_._peg_._1620 or 1590_._468_._peg_._3028) or (1590_._468_._peg_._1622 or 1590_._468_._peg_._3026) or (1590_._468_._peg_._1621 or 1590_._468_._peg_._3027) or (1590_._468_._peg_._1624 or 1590_._468_._peg_._1950 or 1590_._468_._peg_._1971 or 1590_._468_._peg_._2033 or 1590_._468_._peg_._2124 or 1590_._468_._peg_._2125 or 1590_._468_._peg_._2419 or 1590_._468_._peg_._2586 or 1590_._468_._peg_._3024) | -
rxn10150_c: Citrate transport via succinate antiport | Succinate [cytosol] + Citrate [extracellular] <-> Succinate [extracellular] + Citrate [cytosol] | several | - | 1590_._468_._peg_._2849 | -
rxn10806_c: cytochrome oxidase bd (menaquinol-8: 2 protons) | 0.5 O2 [cytosol] + 2 H+ [cytosol] + Menaquinol 8 [cytosol] -> H2O [cytosol] + 2 H+ [extracellular] + Menaquinone 8 [cytosol] | several | - | 1590_._468_._peg_._2885 or 1590_._468_._peg_._2886 | -
rxn05160_c: monosaccharide-transporting ATPase | H2O [cytosol] + ATP [cytosol] + D-Ribose [extracellular] -> ADP [cytosol] + Phosphate [cytosol] + H+ [cytosol] + D-Ribose [cytosol] | several | 3.6.3.17 | 1590_._468_._peg_._1927 | -
rxn05201_c: Hypoxanthine ion-coupled transport | H+ [extracellular] + HYXN [extracellular] <-> H+ [cytosol] + HYXN [cytosol] | several | - | 1590_._468_._peg_._1196 or 1590_._468_._peg_._2645 | -
rxn05192_c: Crotono-betaine ABC transport | H2O [cytosol] + ATP [cytosol] + crotonobetaine [extracellular] -> ADP [cytosol] + Phosphate [cytosol] + H+ [cytosol] + crotonobetaine [cytosol] | several | - | (1590_._468_._peg_._2285 or 1590_._468_._peg_._3265) and (1590_._468_._peg_._2285 or 1590_._468_._peg_._3266) and (1590_._468_._peg_._2286 or 1590_._468_._peg_._3264) | -
rxn05538_c: Dipeptide transport via ABC system (gly-pro-L) | H2O [cytosol] + ATP [cytosol] + gly-pro-L [extracellular] -> ADP [cytosol] + Phosphate [cytosol] + H+ [cytosol] + gly-pro-L [cytosol] | several | 3.A.1.5.- | (1590_._468_._peg_._1620 or 1590_._468_._peg_._3028) or (1590_._468_._peg_._1622 or 1590_._468_._peg_._3026) or (1590_._468_._peg_._1621 or 1590_._468_._peg_._3027) or (1590_._468_._peg_._1624 or 1590_._468_._peg_._1950 or 1590_._468_._peg_._1971 or 1590_._468_._peg_._2033 or 1590_._468_._peg_._2124 or 1590_._468_._peg_._2125 or 1590_._468_._peg_._2419 or 1590_._468_._peg_._2586 or 1590_._468_._peg_._3024) | -
rxn12849_c: Gly-Leu ABC transporters | H2O [cytosol] + ATP [cytosol] + Gly-Leu [extracellular] -> ADP [cytosol] + Phosphate [cytosol] + H+ [cytosol] + Gly-Leu [cytosol] | several | 3.A.1.5.- | (1590_._468_._peg_._1620 or 1590_._468_._peg_._3028) or (1590_._468_._peg_._1622 or 1590_._468_._peg_._3026) or (1590_._468_._peg_._1621 or 1590_._468_._peg_._3027) or (1590_._468_._peg_._1624 or 1590_._468_._peg_._1950 or 1590_._468_._peg_._1971 or 1590_._468_._peg_._2033 or 1590_._468_._peg_._2124 or 1590_._468_._peg_._2125 or 1590_._468_._peg_._2419 or 1590_._468_._peg_._2586 or 1590_._468_._peg_._3024) | -
rxn05223_c: Biotin ABC transporter | H2O [cytosol] + ATP [cytosol] + BIOT [extracellular] -> ADP [cytosol] + Phosphate [cytosol] + H+ [cytosol] + BIOT [cytosol] | several | - | 1590_._468_._peg_._2252 | -
rxn05149_c: ABC-type manganese permease complex | H2O [cytosol] + ATP [cytosol] + Mn2+ [extracellular] -> ADP [cytosol] + Phosphate [cytosol] + Mn2+ [cytosol] + H+ [cytosol] | several | 3.6.3.35, 3.A.1.15.-, 7.2.2.c | 1590_._468_._peg_._2855 and 1590_._468_._peg_._2856 and 1590_._468_._peg_._2857 | -
rxn05468_c: O2 transport via diffusion | O2 [extracellular] <-> O2 [cytosol] | several | - | - | -
rxn05534_c: Dipeptide transport via ABC system (gly-glu) | H2O [cytosol] + ATP [cytosol] + gly-glu-L [extracellular] -> ADP [cytosol] + Phosphate [cytosol] + H+ [cytosol] + gly-glu-L [cytosol] | several | - | (1590_._468_._peg_._1620 or 1590_._468_._peg_._3028) or (1590_._468_._peg_._1622 or 1590_._468_._peg_._3026) or (1590_._468_._peg_._1621 or 1590_._468_._peg_._3027) or (1590_._468_._peg_._1624 or 1590_._468_._peg_._1950 or 1590_._468_._peg_._1971 or 1590_._468_._peg_._2033 or 1590_._468_._peg_._2124 or 1590_._468_._peg_._2125 or 1590_._468_._peg_._2419 or 1590_._468_._peg_._2586 or 1590_._468_._peg_._3024) | -
rxn05540_c: oligopeptide-transporting ATPase | H2O [cytosol] + ATP [cytosol] + Ala-Gln [extracellular] -> ADP [cytosol] + Phosphate [cytosol] + H+ [cytosol] + Ala-Gln [cytosol] | several | 3.6.3.23, 3.A.1.5.- | (1590_._468_._peg_._1620 or 1590_._468_._peg_._3028) or (1590_._468_._peg_._1622 or 1590_._468_._peg_._3026) or (1590_._468_._peg_._1621 or 1590_._468_._peg_._3027) or (1590_._468_._peg_._1624 or 1590_._468_._peg_._1950 or 1590_._468_._peg_._1971 or 1590_._468_._peg_._2033 or 1590_._468_._peg_._2124 or 1590_._468_._peg_._2125 or 1590_._468_._peg_._2419 or 1590_._468_._peg_._2586 or 1590_._468_._peg_._3024) | -
rxn05197_c: Uracil permease | H+ [extracellular] + Uracil [extracellular] <-> H+ [cytosol] + Uracil [cytosol] | several | 2.A.40.-.- | 1590_._468_._peg_._1711 or 1590_._468_._peg_._933 | -
rxn05155_c: ATP phosphohydrolase (polar-amino-acid-importing) | H2O [cytosol] + ATP [cytosol] + L-Glutamine [extracellular] -> ADP [cytosol] + Phosphate [cytosol] + L-Glutamine [cytosol] + H+ [cytosol] | several | 3.6.3.21, 7.4.2.1 | 1590_._468_._peg_._2670 | -
rxn05536_c: Dipeptide transport via ABC system (met-ala) | H2O [cytosol] + ATP [cytosol] + met-L-ala-L [extracellular] -> ADP [cytosol] + Phosphate [cytosol] + H+ [cytosol] + met-L-ala-L [cytosol] | several | 3.A.1.5.- | (1590_._468_._peg_._1620 or 1590_._468_._peg_._3028) or (1590_._468_._peg_._1622 or 1590_._468_._peg_._3026) or (1590_._468_._peg_._1621 or 1590_._468_._peg_._3027) or (1590_._468_._peg_._1624 or 1590_._468_._peg_._1950 or 1590_._468_._peg_._1971 or 1590_._468_._peg_._2033 or 1590_._468_._peg_._2124 or 1590_._468_._peg_._2125 or 1590_._468_._peg_._2419 or 1590_._468_._peg_._2586 or 1590_._468_._peg_._3024) | -
rxn05546_c: Dipeptide transport via ABC system (gly-asn) | H2O [cytosol] + ATP [cytosol] + gly-asn-L [extracellular] -> ADP [cytosol] + Phosphate [cytosol] + H+ [cytosol] + gly-asn-L [cytosol] | several | 3.A.1.5.- | (1590_._468_._peg_._1620 or 1590_._468_._peg_._3028) or (1590_._468_._peg_._1622 or 1590_._468_._peg_._3026) or (1590_._468_._peg_._1621 or 1590_._468_._peg_._3027) or (1590_._468_._peg_._1624 or 1590_._468_._peg_._1950 or 1590_._468_._peg_._1971 or 1590_._468_._peg_._2033 or 1590_._468_._peg_._2124 or 1590_._468_._peg_._2125 or 1590_._468_._peg_._2419 or 1590_._468_._peg_._2586 or 1590_._468_._peg_._3024) | -
rxn05206_c: Potassium uptake | K+ [extracellular] <-> K+ [cytosol] | several | 1.A.1.-.- | 1590_._468_._peg_._841 | -
rxn05543_c: oligopeptide-transporting ATPase | H2O [cytosol] + ATP [cytosol] + Ala-His [extracellular] -> ADP [cytosol] + Phosphate [cytosol] + H+ [cytosol] + Ala-His [cytosol] | several | 3.6.3.23, 3.A.1.5.- | (1590_._468_._peg_._1620 or 1590_._468_._peg_._3028) or (1590_._468_._peg_._1622 or 1590_._468_._peg_._3026) or (1590_._468_._peg_._1621 or 1590_._468_._peg_._3027) or (1590_._468_._peg_._1624 or 1590_._468_._peg_._1950 or 1590_._468_._peg_._1971 or 1590_._468_._peg_._2033 or 1590_._468_._peg_._2124 or 1590_._468_._peg_._2125 or 1590_._468_._peg_._2419 or 1590_._468_._peg_._2586 or 1590_._468_._peg_._3024) | -
rxn05177_c: thiamine transport via ABC system | H2O [cytosol] + ATP [cytosol] + Thiamin [extracellular] -> ADP [cytosol] + Phosphate [cytosol] + H+ [cytosol] + Thiamin [cytosol] | several | 7.6.2.p | 1590_._468_._peg_._2141 and 1590_._468_._peg_._2142 | -
rxn05593_c: Myo-inositol transporter 1 | H+ [extracellular] + L-Inositol [extracellular] <-> H+ [cytosol] + L-Inositol [cytosol] | several | - | 1590_._468_._peg_._1883 | -
rxn05467_c: CO2 transporter via diffusion | CO2 [extracellular] <-> CO2 [cytosol] | several | - | - | -
rxn05669_c: L-valine transport in via proton symport | H+ [extracellular] + L-Valine [extracellular] -> H+ [cytosol] + L-Valine [cytosol] | several | - | - | -
rxn05255_c: folate transport via proton simport | H+ [extracellular] + Folate [extracellular] -> H+ [cytosol] + Folate [cytosol] | several | - | - | -
rxn05175_c: spermidine transport via ABC system | H2O [cytosol] + ATP [cytosol] + Spermidine [extracellular] -> ADP [cytosol] + Phosphate [cytosol] + H+ [cytosol] + Spermidine [cytosol] | several | 3.6.3.31 | - | -
rxn10473_c: chlorideion transport out via diffusion | Cl- [extracellular] -> Cl- [cytosol] | several | - | - | -
rxn05148_c: Heme transport via ABC system | H2O [cytosol] + ATP [cytosol] + Heme [extracellular] -> ADP [cytosol] + Phosphate [cytosol] + Heme [cytosol] + H+ [cytosol] | several | - | - | -
rxn12664_c: Menaquinone transport | Menaquinone 7 [extracellular] -> Menaquinone 7 [cytosol] | several | - | - | -
rxn10181_c: NMN permease | Nicotinamide ribonucleotide [extracellular] -> Nicotinamide ribonucleotide [cytosol] | several | - | - | -
rxn10161_c: Octadecanoate transport via proton symport | H+ [extracellular] + ocdca [extracellular] -> H+ [cytosol] + ocdca [cytosol] | several | - | - | -
rxn05514_c: calcium transport in/out via proton antiporter | Ca2+ [extracellular] + H+ [cytosol] -> Ca2+ [cytosol] + H+ [extracellular] | several | 2.A.19.-.- | - | -
rxn10180_c: Pantothenate sodium symporter | PAN [extracellular] + Na+ [extracellular] -> PAN [cytosol] + Na+ [cytosol] | several | - | - | -
rxn05244_c: Branched chain amino acid:H+ symporter (Isoleucine) | H+ [extracellular] + L-Isoleucine [extracellular] -> H+ [cytosol] + L-Isoleucine [cytosol] | several | - | - | -
rxn05651_c: sulfate transport in via proton symport | Sulfate [extracellular] + H+ [extracellular] -> Sulfate [cytosol] + H+ [cytosol] | several | 2.A.53.-.- | - | -
rxn12860_c: ATP-dependent permease AUS1 | Lanosterol [extracellular] -> Lanosterol [cytosol] | several | - | - | -
rxn10481_c: Copper transport via ABC system | H2O [cytosol] + ATP [cytosol] + Cu2+ [extracellular] -> ADP [cytosol] + Phosphate [cytosol] + Cu2+ [cytosol] + H+ [cytosol] | several | - | 1590_._468_._peg_._1487 or 1590_._468_._peg_._1673 or 1590_._468_._peg_._1702 | -
rxn05528_c: Copper-transporting ATPase | H2O [cytosol] + ATP [cytosol] + Cu2+ [cytosol] -> ADP [cytosol] + Phosphate [cytosol] + Cu2+ [extracellular] + H+ [cytosol] | several | 3.6.3.-, 3.6.3.4, 3.A.3.-.- | 1590_._468_._peg_._1487 or 1590_._468_._peg_._1673 or 1590_._468_._peg_._1702 | -
rxn10571_c: Mg2+-importing ATPase | H2O [cytosol] + ATP [cytosol] + Mg [extracellular] -> ADP [cytosol] + Phosphate [cytosol] + H+ [cytosol] + Mg [cytosol] | several | 3.6.3.2, 7.2.2.m | - | -
rxn05616_c: magnesium transport in/out via permease (no H+) | Mg [cytosol] <-> Mg [extracellular] | several | 1.A.35.-.- | 1590_._468_._peg_._3278 or 1590_._468_._peg_._788 | -